EMBL GEMs Gottschalkia purinilyticum DSM 1384: Glycolysis / Gluconeogenesis
Organism: Gottschalkia purinilyticum DSM 1384
21 reactions and 27 genes.
The model file names no subsystems; reactions are grouped by the subsystem or pathway that their identifiers have in BiGG, VMH, KEGG or MetaCyc, so a group may be only a fragment of its pathway.

1. Alcohol dehydrogenase (ethanol, NADP), EC 1.1.1.1, 1.1.1.184, 1.1.1.2
   Ethanol + NADP+ <=> Acetaldehyde + H+ + NADPH  (cytosol)
   Genes: WP_050378833.1

2. Enolase, EC 4.2.1.11
   D-Glycerate 2-phosphate <=> H2O + Phosphoenolpyruvate  (cytosol)
   Genes: WP_050353842.1

3. Pyruvate kinase, EC 2.7.1.40
   ADP + H+ + Phosphoenolpyruvate => ATP + Pyruvate  (cytosol)
   Genes: WP_050354701.1

4. L-lactate dehydrogenase, EC 1.1.1.27
   L-Lactate + NAD+ <=> H+ + NADH + Pyruvate  (cytosol)
   Genes: WP_050355350.1

5. Phosphoenolpyruvate synthase, EC 2.7.9.2
   ATP + H2O + Pyruvate => AMP + 2 H+ + Phosphoenolpyruvate + Phosphate  (cytosol)
   Genes: WP_050378700.1

6. Glycine-cleavage complex, EC 1.8.1.4
   NAD+ + Dihydrolipolprotein => H+ + NADH + Lipoylprotein  (cytosol)
   Genes: WP_050354471.1 and WP_050356128.1 and WP_050356129.1 and WP_050356130.1

7. Phosphoglycerate mutase, EC 5.4.2.12
   D-Glycerate 2-phosphate <=> 3-Phospho-D-glycerate  (cytosol)
   Genes: WP_050353843.1 or WP_050354622.1 or WP_050356281.1

8. Phosphoglycerate kinase, EC 2.7.2.3
   3-Phospho-D-glycerate + ATP <=> 3-Phospho-D-glyceroyl phosphate + ADP  (cytosol)
   Genes: WP_050353845.1

9. Glyceraldehyde-3-phosphate dehydrogenase, EC 1.2.1.59
   Glyceraldehyde 3-phosphate + NAD+ + Phosphate <=> 3-Phospho-D-glyceroyl phosphate + H+ + NADH  (cytosol)
   Genes: WP_050353846.1

10. Fructose-bisphosphate aldolase, EC 4.1.2.13
   D-Fructose 1,6-bisphosphate <=> Dihydroxyacetone phosphate + Glyceraldehyde 3-phosphate  (cytosol)
   Genes: WP_050354130.1

11. Triose-phosphate isomerase, EC 5.3.1.1
   Dihydroxyacetone phosphate <=> Glyceraldehyde 3-phosphate  (cytosol)
   Genes: WP_050353844.1 or WP_050353845.1

12. Fructose-bisphosphatase, EC 3.1.3.11
   D-Fructose 1,6-bisphosphate + H2O => D-Fructose 6-phosphate + Phosphate  (cytosol)
   Genes: WP_050354121.1

13. Phosphofructokinase, EC 2.7.1.11
   ATP + D-Fructose 6-phosphate => ADP + D-Fructose 1,6-bisphosphate + H+  (cytosol)
   Genes: WP_050354702.1

14. Glucose-6-phosphate isomerase, EC 5.3.1.9
   D-Glucose 6-phosphate <=> D-Fructose 6-phosphate  (cytosol)
   Genes: WP_050355909.1

15. Glucose-6-phosphate phosphatase, EC 3.1.3.9
   D-Glucose 6-phosphate + H2O => D-Glucose + Phosphate  (cytosol)
   Genes: WP_050353899.1

16. Hexokinase (D-glucose:ATP), EC 2.7.1.2
   ATP + D-Glucose => ADP + D-Glucose 6-phosphate + H+  (cytosol)
   Genes: WP_050354501.1

17. 1,4-alpha-glucan branching enzyme (glycogen -> bglycogen), EC 2.4.1.18
   Glycogen => Branching glycogen  (cytosol)
   Genes: WP_050355830.1

18. Glycogen debranching enzyme (bglycogen -> glycogen), EC 2.4.1.18
   Branching glycogen => Glycogen  (cytosol)

19. Glycogen phosphorylase
   Glycogen + Phosphate => D-Glucose 1-phosphate  (cytosol)
   Genes: WP_050355830.1 or WP_050355834.1

20. Glucose-1-phosphate adenylyltransferase, EC 2.7.7.27
   ATP + D-Glucose 1-phosphate + H+ => ADPglucose + Diphosphate  (cytosol)
   Genes: WP_050355831.1 or WP_050355832.1

21. Glycogen synthase (ADPGlc), EC 2.4.1.21
   ADPglucose => ADP + Glycogen + H+  (cytosol)
   Genes: WP_050354748.1 or WP_050355833.1